Nucleotide salvage pathway in Klebsiella oxytoca 10 5245
Subsystem of AGORA2 Klebsiella oxytoca 10 5245, a genome-scale metabolic model of Klebsiella oxytoca 10 5245, version 2.01. It holds 4 reactions and 4 genes.
Reactions are grouped by the subsystem they have in other AGORA2 strains.

1. Adenine Phosphoribosyltransferase (ADPT), EC 2.4.2.7, 2.4.2.8
   Adenine + 5-Phospho-alpha-D-ribose 1-diphosphate -> AMP + Diphosphate  (cytoplasm)
   Genes: HMPREF9689_RS24570
   Rhea 16612; KEGG R00190; MetaNetX MNXR95482

2. Guanine Phosphoribosyltransferase (GUAPRT), EC 2.4.2.22, 2.4.2.7, 2.4.2.8
   Guanine + 5-Phospho-alpha-D-ribose 1-diphosphate -> GMP + Diphosphate  (cytoplasm)
   Genes: HMPREF9689_RS26480 or HMPREF9689_RS25835
   Rhea 25427; KEGG R01229; MetaNetX MNXR100409

3. Hypoxanthine Phosphoribosyltransferase (Hypoxanthine) (HXPRT), EC 2.4.2.8
   Hypoxanthine + 5-Phospho-alpha-D-ribose 1-diphosphate -> IMP + Diphosphate  (cytoplasm)
   Genes: HMPREF9689_RS26480
   Rhea 17976; KEGG R01132; MetaNetX MNXR100752

4. uracil phosphoribosyltransferase (UPPRT), EC 2.4.2.9
   5-Phospho-alpha-D-ribose 1-diphosphate + uracil -> Diphosphate + UMP  (cytoplasm)
   Genes: HMPREF9689_RS11860 and unknown gene
   KEGG R00966; MetaNetX MNXR105142